AGORA2 Enterococcus faecium TX0133A: Fructose and mannose metabolism
Organism: Enterococcus faecium TX0133A
24 reactions and 48 genes.

1. Allulose 6-phosphate epimerase, EC 5.1.3, 5.1.3.-
   Allulose 6-phosphate <=> D-Fructose 6-phosphate  (cytosol)
   Genes: HMPREF9523_RS07820 or WP_002302184.1

2. ADP:D-fructose-6-phosphate 1-phosphotransferase
   ADP + D-Fructose 6-phosphate <=> AMP + D-Fructose 1,6-bisphosphate + H+  (cytosol)
   Genes: HMPREF9523_RS14390 or rbsK

3. ITP:D-fructose-6-phosphate 1-phosphotransferase
   D-Fructose 6-phosphate + ITP(3-) <=> D-Fructose 1,6-bisphosphate + H+ + IDP(3-)  (cytosol)
   Genes: HMPREF9523_RS14450 or HMPREF9523_RS00680 or HMPREF9523_RS04565

4. mannitol-1-phosphate 5-dehydrogenase, EC 1.1.1.17
   D-Mannitol 1-phosphate + NAD+ <=> D-Fructose 6-phosphate + H+ + NADH  (cytosol)
   Genes: (E6A31_RS10555 or HMPREF9523_RS06960) or (HMPREF9523_RS06960 or E6A31_RS10555)

5. Mannose-6-Phosphate Isomerase, EC 5.3.1.8
   D-Mannose 6-phosphate <=> D-Fructose 6-phosphate  (cytosol)
   Genes: WP_002287262.1 or HMPREF9523_RS07000

6. sorbitol-6-phosphate dehydrogenase, EC 1.1.1.140
   NAD+ + D-Sorbitol 6-phosphate <=> D-Fructose 6-phosphate + H+ + NADH  (cytosol)
   Genes: (HMPREF9523_RS06725 or E6A31_RS07170) or (E6A31_RS07170 or HMPREF9523_RS06725)

7. UTP:D-Fructose-6-Phosphate 1-Phosphotransferase
   D-Fructose 6-phosphate + UTP => D-Fructose 1,6-bisphosphate + H+ + UDP  (cytosol)
   Genes: HMPREF9523_RS14450 or HMPREF9523_RS04565 or HMPREF9523_RS00680

8. ATP:erythritol 4-phosphotransferase
   ATP + Erythritol <=> ADP + D-Erythritol 4-phosphate  (cytosol)
   Genes: HMPREF9523_RS11435 or WP_002294668.1

9. Fucokinase, EC 2.7.1.52
   ATP + L-fucose => ADP + L-Fucose 1-phosphate + H+  (cytosol)
   Genes: pfkB or HMPREF9523_RS00985 or WP_002302188.1 or HMPREF9523_RS04830 or HMPREF9523_RS07805

10. Alpha-galactosidase (EC 3.2.1.22)
   H2O + mannotriose (beta-1,4) <=> D-Galactose + Melibiose  (cytosol)
   Genes: (HMPREF9523_RS01835 or E6A31_RS07485) or WP_002296814.1

11. Melibiitol galactohydrolase
   H2O + Melibiitol <=> D-Galactose + D-glucitol  (cytosol)
   Genes: WP_002296814.1

12. mannitol:NAD+ 1-oxidoreductase
   D-Mannitol + NAD+ <=> H+ + D-Mannose + NADH  (cytosol)
   Genes: E6A31_RS12025 or WP_002288175.1

13. Hexokinase (D-Mannose:ATP), EC 2.7.1.1, 2.7.1.7
   ATP + D-Mannose => ADP + H+ + D-Mannose 6-phosphate  (cytosol)

14. Phosphomannomutase, EC 5.4.2.8
   D-Mannose 1-phosphate <=> D-Mannose 6-phosphate  (cytosol)
   Genes: HMPREF9523_RS00555

15. L-rhamnose isomerase, EC 5.3.1.14
   L-Rhamnose <=> L-Rhamnulose  (cytosol)
   Genes: (WP_002288249.1 or HMPREF9523_RS04500) or (HMPREF9523_RS04500 or WP_002288249.1)

16. rhamnulokinase, EC 2.7.1.5
   ATP + L-Rhamnulose => ADP + H+ + L-Rhamnulose 1-phosphate  (cytosol)
   Genes: HMPREF9523_RS04495 or WP_002288250.1

17. Rhamnulose-1-phosphate aldolase, EC 4.1.2.19
   L-Rhamnulose 1-phosphate <=> Dihydroxyacetone phosphate + (S)-lactaldehyde  (cytosol)
   Genes: HMPREF9523_RS04505 or WP_002288248.1

18. D-Fructose 1-Phosphate D-Glyceraldehyde-3-Phosphate-Lyase, EC 4.1.2.13
   D-Fructose 1-phosphate <=> Dihydroxyacetone phosphate + D-Glyceraldehyde  (cytosol)
   Genes: HMPREF9523_RS06775 or HMPREF9523_RS03030

19. Triokinase, EC 2.7.1.28
   ATP + D-Glyceraldehyde => ADP + Glyceraldehyde 3-phosphate + H+  (cytosol)
   Genes: HMPREF9523_RS05115 or WP_002320807.1 or HMPREF9523_RS05120 or WP_002321132.1 or HMPREF9523_RS01735 or WP_002321133.1 or HMPREF9523_RS08400

20. salicylaldehyde:NAD+ oxidoreductase
   H2O + NAD+ + Salicylaldehyde <=> 2 H+ + NADH + Salicylic acid, o-Hydroxybenzoic acid  (cytosol)
   Genes: E6A31_RS02070 or HMPREF9523_RS00410

21. xylose isomerase, EC 5.3.1.5
   D-glucose <=> D-Fructose  (cytosol)
   Genes: (HMPREF9523_RS09330 or WP_002322281.1) or (HMPREF9523_RS08620 or E6A31_RS08105)

22. Hexokinase (D-Fructose:ATP), EC 2.7.1.1, 2.7.1.4
   ATP + D-Fructose => ADP + D-Fructose 6-phosphate + H+  (cytosol)

23. Ketohexokinase, EC 2.7.1.3
   ATP + D-Fructose => ADP + D-Fructose 1-phosphate + H+  (cytosol)
   Genes: HMPREF9523_RS01215

24. UTP:D-Tagatose 6-phosphate 1-phosphotransferase
   D-Tagatose 6-phosphate + UTP <=> H+ + D-Tagatose 1,6-biphosphate + UDP  (cytosol)
   Genes: HMPREF9523_RS00680 or HMPREF9523_RS04565 or HMPREF9523_RS14450

Genes: HMPREF9523_RS14390, rbsK, HMPREF9523_RS07820, WP_002302184.1, HMPREF9523_RS11435, WP_002294668.1, HMPREF9523_RS06775, HMPREF9523_RS03030, pfkB, HMPREF9523_RS00985, WP_002302188.1, HMPREF9523_RS04830, HMPREF9523_RS07805, HMPREF9523_RS14450, HMPREF9523_RS00680, HMPREF9523_RS04565, HMPREF9523_RS01215, E6A31_RS10555, HMPREF9523_RS06960, WP_002287262.1, HMPREF9523_RS07000, HMPREF9523_RS01835, E6A31_RS07485, WP_002296814.1, E6A31_RS12025, WP_002288175.1, HMPREF9523_RS00555, WP_002288249.1, HMPREF9523_RS04500, HMPREF9523_RS04495, WP_002288250.1, HMPREF9523_RS04505, WP_002288248.1, HMPREF9523_RS06725, E6A31_RS07170, E6A31_RS02070, HMPREF9523_RS00410, HMPREF9523_RS05115, WP_002320807.1, HMPREF9523_RS05120, WP_002321132.1, HMPREF9523_RS01735, WP_002321133.1, HMPREF9523_RS08400, HMPREF9523_RS09330, WP_002322281.1, HMPREF9523_RS08620, E6A31_RS08105